MALME_3M (SysBioChalmers/EnzymeConstrained_humanModels): Vitamin A metabolism
Organism: Homo sapiens
6 reactions and 6 genes.

- 9-cis-retinol + NADP+ => 9-cis-retinal + H+ + NADPH in the cytosol. Retinol Dehydrogenase (9-Cis, NADPH) (EC 1.1.1.105), encoded by RDH11 or RDH8 or RDH12 or RDH13 or RDH14. PMID 12226107, 12372410, 12435598, 1503811, 15258582, 15322982.
- 9-cis-retinal + H+ + NADPH + O2 => 4-OH-retinal + H2O + NADP+ in the cytosol. RE1906 (EC 2.5.1.18), no gene assigned. PMID 9647871.
- fatty acid-retinol pool + H2O => 11-cis-retinol + H+ + R Total 2 Position in the cytosol. Retinyl Ester Hydrolase (11-Cis), no gene assigned. PMID 1503811.
- 11-cis-retinal + H+ + NADPH + O2 => 4-OH-9-cis-retinal + H2O + NADP+ in the cytosol. RE1905 (EC 2.5.1.18), no gene assigned. PMID 9647871.
- retinol + R Total 2 Coenzyme A => CoA + Fatty Acid Retinol in the cytosol. Retinol Acyltransferase (EC 2.3.1.76), no gene assigned. PMID 1503811.
- H2O + Fatty Acid Retinol => H+ + retinol + R Total 2 Position in the cytosol. Retinyl Ester Hydrolase, encoded by PNPLA4. PMID 1503811, 15955102.